One subsystem of SRR9206395.asm1 (Gibbons-Lab/2021_microbiome_course_data), a genome-scale metabolic model of an organism or community that the file does not name: 7 reactions and 10 genes.
The model file names no subsystems; reactions are grouped by the subsystem or pathway that their identifiers have in BiGG, VMH, KEGG or MetaCyc, so a group may be only a fragment of its pathway.

- Aminoacetone + H2O + O2 → Hydrogen peroxide + Methylglyoxal + Ammonium in the cytosol. Aminoacetone:oxygen oxidoreductase(deaminating)(flavin-containing) (EC 1.4.3.21, 1.4.3.4, 1.4.3.6), no gene assigned. Rhea 28186, 28187; KEGG R02529; MetaNetX MNXR95149.
- H+ + Methylglyoxal + NADPH → Acetol cytosol + NADP+ in the cytosol. Aldose reductase (methylglyoxal) (EC 1.1.1.-), encoded by k141_17_161 or k141_32_59 or k141_39_244 or k141_39_245 or k141_39_254 or k141_49_28. Rhea 27986, 27987; KEGG R02528; MetaNetX MNXR95788.
- H+ + Methylglyoxal + NADH → D-Lactaldehyde + NAD+ in the cytosol. D-Lactaldehyde:NAD+ 1-oxidoreductase (EC 1.1.1.78, 1.1.1.79), encoded by k141_32_59 or k141_39_244. Rhea 24528, 24529; KEGG R02527; MetaNetX MNXR101008.
- H+ + D-Lactaldehyde + NADH ⇌ (R)-Propane-1,2-diol + NAD+ in the cytosol. Lacaldehyde reductase (R-propane-1,2-diol forming) (EC 1.1.1.77), encoded by k141_17_85 or k141_32_59 or k141_39_244. Rhea 23872, 23873; KEGG R03080; MetaNetX MNXR95713.
- Reduced glutathione + Methylglyoxal → (R)-S-Lactoylglutathione in the cytosol. Lactoylglutathione lyase (EC 4.4.1.5), encoded by k141_28_72. Rhea 19069, 19070; KEGG R02530; MetaNetX MNXR100355.
- H2O + (R)-S-Lactoylglutathione → Reduced glutathione + H+ + D-Lactate in the cytosol. Hydroxyacylglutathione hydrolase (EC 3.1.2.6), encoded by k141_39_212. Rhea 25245, 25246; KEGG R01736; MetaNetX MNXR100353.
- Dihydroxyacetone phosphate → Methylglyoxal + Phosphate in the cytosol. Methylglyoxal synthase (EC 4.2.3.3), encoded by k141_40_55 (can also be spontaneous). Rhea 17937, 17938; KEGG R01016; MetaNetX MNXR101551.

Genes: k141_17_161, k141_32_59, k141_39_244, k141_39_245, k141_39_254, k141_49_28, k141_39_212, k141_17_85, k141_28_72, k141_40_55

Subsystem: Methylglyoxal Metabolism